One subsystem of Escherichia coli str. K-12 substr. MG1655 merged with RP_model_1_1 (brsynth/rptools), a genome-scale metabolic model of Escherichia coli K-12: 7 reactions and 11 genes.
The model file names no subsystems; reactions are grouped by the subsystem or pathway that their identifiers have in BiGG, VMH, KEGG or MetaCyc, so a group may be only a fragment of its pathway.

1. R57BBA729, EC 2.6.1.1
   2-oxoglutarate + L-aspartate <=> oxaloacetate + L-glutamate  (cytoplasm)
   Genes: AAT_ECOLI
   Rhea 21824, 21825; KEGG R00355; MetaNetX MNXR96079

2. R29CE564, EC 1.1.1.299, 1.1.1.37
   H(+) + NADH + oxaloacetate <=> NAD(+) + (S)-malate  (cytoplasm)
   Genes: MDH_ECOLI
   Rhea 21432, 21433; KEGG R00342; MetaNetX MNXR101439

3. RED78552D, EC 4.2.1.2
   H2O + fumarate <=> (S)-malate  (cytoplasm)
   Genes: FUMA_ECOLI or FUMB_ECOLI or FUMC_ECOLI
   Rhea 12460, 12461; KEGG R01082; MetaNetX MNXR99705

4. RFA5C4F15, EC 2.3.3.1, 2.3.3.16, 2.3.3.3
   H2O + acetyl-CoA + oxaloacetate => H(+) + CoA + citrate  (cytoplasm)
   Genes: CISY_ECOLI
   Rhea 16845, 16846; KEGG R00351; MetaNetX MNXR96920

5. RCB2584A5, EC 4.2.1.3
   citrate <=> H2O + cis-aconitate  (cytoplasm)
   Genes: ACNA_ECOLI or ACNB_ECOLI
   Rhea 10228, 10229; KEGG R01325; MetaNetX MNXR95386

6. RA9996BE5, EC 1.4.1.13, 1.4.1.3, 1.4.1.4
   H(+) + NH4(+) + 2-oxoglutarate + NADPH <=> H2O + NADP(+) + L-glutamate  (cytoplasm)
   Genes: DHE4_ECOLI
   Rhea 11612, 11613; KEGG R00248; MetaNetX MNXR100086

7. RA3DDFF9E, EC 6.2.1.5
   CoA + succinate + ATP <=> ADP + phosphate + succinyl-CoA  (cytoplasm)
   Genes: SUCC_ECOLI and SUCD_ECOLI
   Rhea 17661, 17662; KEGG R00405; MetaNetX MNXR104635

Subsystem: metacyc:partial TCA cycle (obligate autotrophs)